Steroid metabolism in Klebsiella pneumoniae JH1
Subsystem of AGORA2 Klebsiella pneumoniae JH1, a genome-scale metabolic model of Klebsiella pneumoniae JH1, version 2.01. It holds 6 reactions and 12 genes.
Reactions are grouped by the subsystem they have in other AGORA2 strains.

1. Acetyl-CoA:cortisol O-acetyltransferase (ACCOACORAT)
   Acetyl-CoA + cortisol ⇌ CoA + Hydrocortisone acetate  (cytoplasm)
   Genes: WP_002922426.1

2. 5alpha-cholestan-3-one:NADP+ delta7-oxidoreductase (ACDOR)
   5alpha-Cholestan-3-one + NADP+ ⇌ 4-Cholesten-3-one + H+ + NADPH  (cytoplasm)
   Genes: WP_004143751.1

3. 3alpha,7alpha,24-trihydroxy-5beta-cholestanoyl-CoA oxidoreductase (NAD) (CE5166OR)
   25(S)-trihydroxycoprostanoyl-CoA + NAD+ ⇌ 3a,7a-Dihydroxy-5b-24-oxocholestanoyl-CoA + H+ + NADH  (cytoplasm)
   Genes: JH1_RS0116520 or WP_071526697.1 or JH1_RS0112520 or JH1_RS0109430

4. cholesterol ester acylhydrolase (CHEAH)
   H2O + cholesterol ester ⇌ R total 2 position + cholesterol + H+  (cytoplasm)
   Genes: WP_004174805.1 or WP_050543446.1 or JH1_RS0115655

5. 11-Deoxycorticosterone ketol-isomerase (DOCTNKI)
   11-deoxycorticosterone ⇌ 20-Hydroxy-3-oxopregn-4-en-21-al  (cytoplasm)
   Genes: WP_002915510.1 or JH1_RS0103625

6. Steryl-Sulfatase (STS1), EC 3.1.6.2
   3beta-hydroxyandrost-5-en-17-one 3-sulfate(1-) + H2O → 3beta-hydroxyandrost-5-en-17-one + H+ + sulfate  (cytoplasm)
   Genes: JH1_RS0108865
   KEGG R03404; MetaNetX MNXR104605

Genes: WP_002922426.1, WP_004143751.1, JH1_RS0116520, WP_071526697.1, JH1_RS0112520, JH1_RS0109430, WP_004174805.1, WP_050543446.1, JH1_RS0115655, WP_002915510.1, JH1_RS0103625, JH1_RS0108865